Xenobiotics metabolism in Escherichia coli 0 1304
Subsystem of AGORA2 Escherichia coli 0 1304, a genome-scale metabolic model of Escherichia coli 0 1304, version 2.01. It holds 37 reactions and 40 genes.

reaction | equation | compartment | EC | gene rule | PMID
2-Aryl-2-methylmalonate carboxy-lyase | 2-Aryl-2-methylmalonate + H+ <=> 2-Arylpropionate + CO2 | cytosol | - | WP_001283490.1 or BD88_RS10010 | -
alcophosphamide:NAD+ oxidoreductase | Aldophosphamide + H+ + NADH <=> Alcophosphamide + NAD+ | cytosol | - | BD88_RS16985 or BD88_RS23110 or BD88_RS04065 or BD88_RS15345 or BD88_RS00470 | -
2-carboxybenzaldehyde dehydrogenase | H2O + NAD+ + o-Formylbenzoic acid <=> 2 H+ + NADH + Phthalate | cytosol | - | BD88_RS05020 or WP_000799956.1 | -
Cyclohexylamine:oxygen oxidoreductase (deaminating) | Cyclohexylamine + H2O + O2 => Cyclohexanone + Hydrogen peroxide + Ammonium | cytosol | - | BD88_RS09035 or WP_001094279.1 | -
(1-Hydroxycyclohexan-1-yl)acetyl-CoA cyclohexanone-lyase | (1-Hydroxycyclohexan-1-yl)acetyl-CoA <=> Acetyl-CoA + Cyclohexanone + H+ | cytosol | - | WP_001013510.1 or BD88_RS22975 | -
cyclohexane-1,2-dione acylhydrolase (decyclizing) | 6-Oxohexanoate + H+ <=> Cyclohexan-1,2-dione + H2O | cytosol | - | BD88_RS11105 | -
cis-2-Chloro-4-carboxymethylenebut-2-en-1,4-olide cis-trans-isomerase | cis-2-Chlorodienelactone <=> trans-2-Chlorodienelactone | cytosol | - | WP_001303591.1 or BD88_RS11110 | -
cis-3-Chloro-2-propene-1-ol:NAD+ oxidoreductase | cis-3-Chloro-2-propene-1-ol + NAD+ <=> cis-3-Chloroallyl aldehyde + H+ + NADH | cytosol | - | BD88_RS04065 or BD88_RS23110 or BD88_RS16985 or BD88_RS00470 or BD88_RS15345 | -
Cephalosporin-C acetylhdrolase | Cephalosporin C + H2O <=> Acetate + Deacetylcephalosporin C + H+ | cytosol | - | WP_072140340.1 | -
Dichloromethane chloride-lyase (chloride-hydrolysing) | Dichloromethane + H2O <=> 2 Hydrochloric Acid + formaldehyde | cytosol | - | BD88_RS02740 or WP_000281680.1 or BD88_RS06725 | -
formaldehyde:NAD+ oxidoreductase (mycothiol-formylating) | formaldehyde + Mycothiol + NAD+ <=> H+ + NADH + S-Formylmycothiol | cytosol | - | WP_000799956.1 or BD88_RS05020 | -
5,6-dihydro-5-fluorouracil amidohydrolase | 5,6-Dihydro-5-fluorouracil + H2O <=> alpha-Fluoro-beta-ureidopropionic acid + H+ | cytosol | - | BD88_RS01000 | -
5-deoxy-5-fluorocytidine aminohydrolase | 5-Deoxy-5-fluorocytidine + H2O + H+ <=> 5-Deoxy-5-fluorouridine + Ammonium | cytosol | - | BD88_RS22075 | -
N-Formimino-L-aspartate iminohydrolase | H2O + N-Formimino-L-aspartate <=> N-Formyl-L-aspartate + Ammonium | cytosol | - | BD88_RS22140 | -
ATP:5-fluorodeoxyuridine 5-phosphotransferase | 5-Fluorodeoxyuridine + ATP <=> 5-Fluorodeoxyuridine monophosphate + ADP | cytosol | - | WP_001173673.1 | -
ATP:5-fluorouridine 5-phosphotransferase | 5-Fluorouridine + ATP <=> 5-Fluorouridine monophosphate + ADP | cytosol | - | WP_000808389.1 or BD88_RS08015 | -
5-fluorouridine monophosphate:diphosphate phospho-alpha-D-ribosyl-transferase | 5-Fluorouracil + H+ + 5-Phospho-alpha-D-ribose 1-diphosphate <=> 5-Fluorouridine monophosphate + Diphosphate | cytosol | - | WP_000334221.1 or BD88_RS10280 | -
ATP:guanidinoethyyl-methyl-phosphate phosphotransferase | ATP + Guanidinoethyl methyl phosphate <=> ADP + H+ + N-Phosphoguanidinoethyl methyl phosphate | cytosol | - | WP_000529576.1 or BD88_RS09415 | -
3-(hydroxyamino)phenol hydroxymutase | 3-Hydroxyaminophenol <=> Aminohydroquinone | cytosol | - | WP_010904532.1 | -
4-Hydroxybenzoylformate carboxy-lyase | 4-Hydroxybenzoylformate + H+ <=> 4-Hydroxybenzaldehyde (iJN746) + CO2 | cytosol | - | BD88_RS13445 | -
Trichloroethanol:NAD+ Oxidoreductase | Chloral Hydrate + H+ + NADH => Trichloroethanol + H2O + NAD+ | cytosol | 1.1.1.1 | BD88_RS16985 or BD88_RS23110 or BD88_RS04065 or BD88_RS15345 or BD88_RS00470 | -
4-Hydroxymethylsalicylaldehyde: NAD+ Oxidoreductase | 2-Hydroxy-4-hydroxymethyl-benzaldehyde + H2O + NAD+ <=> 4-Hydroxymethylsalicylate + 2 H+ + NADH | cytosol | - | BD88_RS05020 or WP_000799956.1 | -
1-Hydroxy-2-naphthaldehyde: NAD+ Oxidoreductase | 1-Hydroxy-2-naphthaldehyde + H2O + NAD+ <=> 1-Hydroxy-2-naphthoate + 2 H+ + NADH | cytosol | - | WP_000799956.1 or BD88_RS05020 | -
2-hydroxy-6-oxocyclohexane-1-carbonyl-CoA hydrolase (decyclizing) | 6-Oxo-2-hydroxycyclohexane-1-carboxyl-CoA + H2O <=> 3-Hydroxypimelyl-CoA + H+ | cytosol | - | BD88_RS11020 or BD88_RS22960 | -
4-hydroxy-5-phenyltetrahydro-1,3-oxazin-2-one:NAD+ oxidoreductase | 4-Hydroxy-5-phenyltetrahydro-1,3-oxazin-2-one + NAD+ <=> 5-Phenyl-1,3-oxazinane-2,4-dione + H+ + NADH | cytosol | - | BD88_RS16985 or BD88_RS23110 or BD88_RS04065 or BD88_RS15345 or BD88_RS00470 | -
3-Isopropylbut-3-enoyl-CoA thioesterase | 3-Isopropylbut-3-enoyl-CoA + H2O <=> 3-Isopropylbut-3-enoic acid + CoA + 2 H+ | cytosol | - | BD88_RS22960 or BD88_RS11020 | -
2-Ketocyclohexane-1-carboxyl-CoA Hydrolase | 2-Oxocyclohexane-1-carbonyl-CoA + H2O <=> 2 H+ + Pimeloyl-CoA | cytosol | - | BD88_RS11020 or BD88_RS22960 | -
ATP:5-methyldeoxycytidine-5-phosphate phosphotransferase | ATP + Deoxy-5-methylcytidylate <=> 5-Methyldeoxycytidine diphosphate + ADP | cytosol | - | WP_000224573.1 | -
3-Methylsalicylaldehyde: NAD+ Oxidoreductase | H2O + 2-Hydroxy-3-methylbenzaldehyde + NAD+ <=> 3-Methylsalicylate + 2 H+ + NADH | cytosol | - | WP_000799956.1 or BD88_RS05020 | -
1-Naphthaldehyde: NAD+ Oxidoreductase | 1-Naphthaldehyde + H2O + NAD+ <=> alpha-Naphthoic acid + 2 H+ + NADH | cytosol | - | WP_000799956.1 or BD88_RS05020 | -
2-Naphthaldehyde: NAD+ Oxidoreductase | 2-Naphthaldehyde + H2O + NAD+ <=> beta-Naphthoic acid + 2 H+ + NADH | cytosol | - | WP_000799956.1 or BD88_RS05020 | -
Penicillin hydrolase | H2O + Penicillin <=> H+ + Penicilloic acid | cytosol | - | BD88_RS01000 | -
Penicillin G Hydrolase | H2O + Penicillin G => Benzylpenicilloic acid + H+ | cytosol | - | BD88_RS01000 | -
2-phenyl-1,3-propanediol monocarbamate:NAD+ oxidoreductase | 2-Phenyl-1,3-propanediol monocarbamate + NAD+ <=> 3-Carbamoyl-2-phenylpropionaldehyde + H+ + NADH | cytosol | - | BD88_RS15345 or BD88_RS00470 or BD88_RS16985 or BD88_RS23110 or BD88_RS04065 | -
trans-3-Chloro-2-propene-1-ol:NAD+ oxidoreductase | NAD+ + trans-3-Chloro-2-propene-1-ol <=> H+ + NADH + trans-3-Chloroallyl aldehyde | cytosol | - | BD88_RS23110 or BD88_RS04065 or BD88_RS16985 or BD88_RS00470 or BD88_RS15345 | -
6-thioinosine 5-monophosphate:NAD+ oxidoreductase | 6-Thioinosine 5-monophosphate + H2O + NAD+ <=> 6-Thioxanthine 5-monophosphate + H+ + NADH | cytosol | - | WP_001299507.1 | -
ATP:viomycin O-phosphotransferase | ATP + Viomycin <=> ADP + H+ + O-Phosphoviomycin | cytosol | - | WP_000002907.1 or WP_000024297.1 or BD88_RS18925 or BD88_RS01565 | -

Genes: WP_001283490.1, BD88_RS10010, BD88_RS16985, BD88_RS23110, BD88_RS04065, BD88_RS15345, BD88_RS00470, BD88_RS05020, WP_000799956.1, BD88_RS09035, WP_001094279.1, BD88_RS11105, WP_001303591.1, BD88_RS11110, WP_072140340.1, BD88_RS02740, WP_000281680.1, BD88_RS06725, BD88_RS01000, BD88_RS22075, BD88_RS22140, WP_001173673.1, WP_000808389.1, BD88_RS08015, WP_000334221.1, BD88_RS10280, WP_000529576.1, BD88_RS09415, WP_010904532.1, BD88_RS13445, WP_001013510.1, BD88_RS22975, BD88_RS11020, BD88_RS22960, WP_000224573.1, WP_001299507.1, WP_000002907.1, WP_000024297.1, BD88_RS18925, BD88_RS01565